KBase model GCF_000011325.1: Purine metabolism
Organism: Corynebacterium glutamicum ATCC 13032
45 reactions and 43 genes.
The model file names no subsystems; reactions are grouped by the subsystem or pathway that their identifiers have in BiGG, VMH, KEGG or MetaCyc, so a group may be only a fragment of its pathway.

1. ATP:AMP phosphotransferase, EC 2.7.4.3
   ATP + AMP + H+ <=> 2 ADP  (cytosol)
   Genes: CGL_RS01650 [NCgl0309] and CGL_RS02805 [NCgl0533]

2. AMP phosphoribohydrolase, EC 3.2.2.4
   H2O + AMP <=> ribose-5-phosphate + Adenine  (cytosol)
   Genes: amn [NCgl0094]

3. Adenosine ribohydrolase, EC 3.2.2.1, 3.2.2.7, 3.2.2.8
   H2O + Adenosine <=> D-Ribose + Adenine  (cytosol)
   Genes: uriH [NCgl1309] and CGL_RS14120 [NCgl2736] and CGL_RS09835 [NCgl1902]

4. Xanthosine ribohydrolase, EC 3.2.2.1, 3.2.2.8
   H2O + Xanthosine <=> D-Ribose + XAN  (cytosol)
   Genes: uriH [NCgl1309] and CGL_RS14120 [NCgl2736] and CGL_RS09835 [NCgl1902]

5. Inosine ribohydrolase, EC 3.2.2.1, 3.2.2.2, 3.2.2.8
   H2O + Inosine <=> D-Ribose + HYXN  (cytosol)
   Genes: uriH [NCgl1309] and CGL_RS14120 [NCgl2736] and CGL_RS09835 [NCgl1902]

6. Guanosine ribohydrolase, EC 3.2.2.1, 3.2.2.8
   H2O + Guanosine <=> D-Ribose + Guanine  (cytosol)
   Genes: CGL_RS09835 [NCgl1902] and CGL_RS14120 [NCgl2736] and uriH [NCgl1309]

7. GMP:diphosphate 5-phospho-alpha-D-ribosyltransferase, EC 2.4.2.22, 2.4.2.7, 2.4.2.8
   PRPP + Guanine => PPi + H+ + GMP  (cytosol)
   Genes: hpt [NCgl2604] or CGL_RS07345 [NCgl1412]

8. Guanosine 5'-monophosphate phosphohydrolase, EC 3.1.3.5
   H2O + GMP => Phosphate + Guanosine  (cytosol)
   Genes: CGL_RS01710 [NCgl0322]

9. ATP:GMP phosphotransferase, EC 2.7.4.8
   ATP + H+ + GMP <=> ADP + GDP  (cytosol)
   Genes: gmk [NCgl1544]

10. IMP:diphosphate phospho-D-ribosyltransferase, EC 2.4.2.8
   PRPP + HYXN => PPi + H+ + IMP  (cytosol)
   Genes: hpt [NCgl2604]

11. IMP:L-aspartate ligase (GDP-forming), EC 6.3.4.4
   GTP + L-Aspartate + IMP => Phosphate + GDP + 2 H+ + Adenylosuccinate  (cytosol)
   Genes: CGL_RS13785 [NCgl2669]

12. N6-(1,2-dicarboxyethyl)AMP AMP-lyase (fumarate-forming), EC 4.3.2.2
   Adenylosuccinate <=> AMP + Fumarate  (cytosol)
   Genes: purB [NCgl2509]

13. 1-(5'-Phosphoribosyl)-5-amino-4-(N-succinocarboxamide)-imidazole AMP-lyase, EC 4.3.2.2
   SAICAR <=> H+ + Fumarate + AICAR  (cytosol)
   Genes: purB [NCgl2509]

14. 10-Formyltetrahydrofolate:5'-phosphoribosyl-5-amino-4-imidazolecarboxamide formyltransferase, EC 2.1.2.3
   10-Formyltetrahydrofolate + AICAR <=> Tetrahydrofolate + FAICAR  (cytosol)
   Genes: purH [NCgl0827]

15. 10-Formyltetrahydrofolate:5'-phosphoribosylglycinamide formyltransferase, EC 2.1.2.2
   10-Formyltetrahydrofolate + GAR <=> H+ + Tetrahydrofolate + N-Formyl-GAR  (cytosol)
   Genes: purN [NCgl0826]

16. 5'-Phosphoribosylformylglycinamide:L-glutamine amido-ligase (ADP-forming), EC 6.3.5.3
   H2O + ATP + L-Glutamine + N-Formyl-GAR => ADP + Phosphate + L-Glutamate + H+ + 5'-Phosphoribosylformylglycinamidine  (cytosol)
   Genes: purQ [NCgl2500] and purS [NCgl2501] and purL [NCgl2499]

17. 2-(Formamido)-N1-(5-phosphoribosyl)acetamidine cyclo-ligase (ADP-forming), EC 6.3.3.1
   ATP + 5'-Phosphoribosylformylglycinamidine <=> ADP + Phosphate + H+ + AIR  (cytosol)
   Genes: purM [NCgl2494]

18. IMP 1,2-hydrolase (decyclizing), EC 2.1.2.3, 3.5.4.10
   H2O + IMP <=> FAICAR  (cytosol)
   Genes: purH [NCgl0827]

19. Inosine 5'-monophosphate phosphohydrolase, EC 3.1.3.5, 3.1.3.99
   H2O + IMP => Phosphate + Inosine  (cytosol)
   Genes: CGL_RS01710 [NCgl0322]

20. IMP:NAD+ oxidoreductase, EC 1.1.1.205
   H2O + NAD + IMP <=> NADH + H+ + XMP  (cytosol)
   Genes: CGL_RS13355 [NCgl2586] and guaB [NCgl0578]

21. Xanthosine 5'-phosphate phosphohydrolase, EC 3.1.3.5
   H2O + XMP => Phosphate + Xanthosine  (cytosol)
   Genes: CGL_RS01710 [NCgl0322]

22. Xanthosine-5'-phosphate:ammonia ligase (AMP-forming), EC 6.3.4.1, 6.3.5.2
   ATP + NH3 + XMP => PPi + AMP + 3 H+ + GMP  (cytosol)

23. XMP:pyrophosphate phosphoribosyltransferase, EC 2.4.2.22, 2.4.2.8
   PRPP + XAN => PPi + H+ + XMP  (cytosol)
   Genes: hpt [NCgl2604] or CGL_RS07345 [NCgl1412]

24. AMP:diphosphate phospho-D-ribosyltransferase, EC 2.4.2.7, 2.4.2.8
   PRPP + Adenine => PPi + AMP + H+  (cytosol)
   Genes: CGL_RS08260 [NCgl1591]

25. 1-(5-Phospho-D-ribosyl)-5-amino-4-imidazolecarboxylate carboxy-lyase, EC 4.1.1.21
   H+ + 5'-Phosphoribosyl-4-carboxy-5-aminoimidazole => CO2 + AIR  (cytosol)
   Genes: (purE [NCgl0684] and CGL_RS03550 [NCgl0681]) or CGL_RS03550 [NCgl0681] or purE [NCgl0684]

26. 2'-Deoxyguanosine 5'-monophosphate phosphohydrolase, EC 3.1.3.5
   H2O + dGMP => Phosphate + Deoxyguanosine  (cytosol)
   Genes: CGL_RS01710 [NCgl0322]

27. rxn04457
   5-Hydroxy-2-oxo-4-ureido-2,5-dihydro-1H-imidazole-5-carboxylate => CO2 + (R)-Allantoin  (cytosol)

28. 5-phosphoribosylamine:diphosphate phospho-alpha-D-ribosyltransferase (glutamate-amidating), EC 2.4.2.14
   H2O + L-Glutamine + PRPP => PPi + L-Glutamate + H+ + 5-Phosphoribosylamine  (cytosol)
   Genes: purF [NCgl2495]

29. 5-Phospho-D-ribosylamine:glycine ligase (ADP-forming), EC 6.3.4.13
   ATP + Glycine + 5-Phosphoribosylamine => ADP + Phosphate + H+ + GAR  (cytosol)
   Genes: purD [NCgl2511]

30. ATP:GDP phosphotransferase, EC 2.7.4.6
   ATP + GDP <=> ADP + GTP  (cytosol)
   Genes: ndk [NCgl2287]

31. Adenosine 5'-monophosphate phosphohydrolase, EC 3.1.3.5
   H2O + AMP => Phosphate + Adenosine  (cytosol)
   Genes: CGL_RS01710 [NCgl0322]

32. ATP:(d)GMP phosphotransferase, EC 2.7.4.12, 2.7.4.8
   ATP + H+ + dGMP <=> ADP + dGDP  (cytosol)
   Genes: gmk [NCgl1544]

33. ATP:dGDP phosphotransferase, EC 2.7.4.6
   ATP + dGDP <=> ADP + dGTP  (cytosol)
   Genes: ndk [NCgl2287]

34. 1-(5-Phosphoribosyl)-5-amino-4-carboxyimidazole:L-aspartate ligase (ADP-forming), EC 6.3.2.6
   ATP + L-Aspartate + 5'-Phosphoribosyl-4-carboxy-5-aminoimidazole => ADP + Phosphate + H+ + SAICAR  (cytosol)
   Genes: CGL_RS12960 [NCgl2508]

35. ATP:IDP phosphotransferase, EC 2.7.4.6
   ATP + IDP <=> ADP + ITP  (cytosol)
   Genes: ndk [NCgl2287]

36. ADPribose ribophosphohydrolase, EC 3.6.1.-, 3.6.1.13, 3.6.1.21
   H2O + ADPribose => AMP + 2 H+ + ribose-5-phosphate  (cytosol)
   Genes: CGL_RS07095 [NCgl1363]

37. 2'-Deoxyadenosine 5'-diphosphate:oxidized-thioredoxin 2'-oxidoreductase, EC 1.17.4.1
   ADP + trdrd => H2O + dADP + trdox  (cytosol)
   Genes: nrdE [NCgl2443] and nrdF [NCgl2438] and nrdI [NCgl2444]

38. ATP:dAMP phosphotransferase, EC 2.7.4.11, 2.7.4.3
   ATP + H+ + dAMP <=> ADP + dADP  (cytosol)
   Genes: CGL_RS01650 [NCgl0309] and CGL_RS02805 [NCgl0533]

39. ATP:dADP phosphotransferase, EC 2.7.4.6
   ATP + dADP <=> ADP + dATP  (cytosol)
   Genes: ndk [NCgl2287]

40. ATP:sulfate adenylyltransferase, EC 2.7.7.4
   ATP + Sulfate <=> PPi + APS  (cytosol)
   Genes: cysD [NCgl2716] or CGL_RS14010 [NCgl2715]

41. ATP:GTP 3'-diphosphotransferase, EC 2.7.6.5
   ATP + GTP <=> AMP + 2 H+ + Guanosine 5'-triphosphate,3'-diphosphate  (cytosol)
   Genes: CGL_RS08255 [NCgl1590] or CGL_RS05865 [NCgl1130]

42. ATP diphosphate-lyase (cyclizing; 3',5'-cyclic-AMP-forming), EC 4.6.1.1
   ATP => PPi + H+ + cAMP  (cytosol)
   Genes: CGL_RS01625 [NCgl0306] or CGL_RS01625 [NCgl0306]

43. Urea amidohydrolase, EC 3.5.1.5
   H2O + 2 H+ + Urea => CO2 + 2 NH3  (cytosol)
   Genes: (CGL_RS00475 [NCgl0084] and ureC [NCgl0085] and CGL_RS00470 [NCgl0083]) or (ureG [NCgl0088] and CGL_RS00500 [NCgl0089] and CGL_RS00490 [NCgl0087] and ureE [NCgl0086])

44. 2'-Deoxyadenosine 5'-monophosphate phosphohydrolase, EC 3.1.3.5
   H2O + dAMP => Phosphate + Deoxyadenosine  (cytosol)
   Genes: CGL_RS01710 [NCgl0322]

45. 2'-Deoxyguanosine 5'-diphosphate:oxidized-thioredoxin 2'-oxidoreductase, EC 1.17.4.1
   GDP + trdrd => H2O + dGDP + trdox  (cytosol)
   Genes: nrdE [NCgl2443] and nrdI [NCgl2444] and nrdF [NCgl2438]